Pyruvate metabolism in Magnetococcus sp. (strain MC-1)
Subsystem of Path2Models BMID000000140282, a genome-scale metabolic model of Magnetococcus sp. (strain MC-1). It holds 32 reactions and 40 genes.
The model assigns no subsystems; reactions are grouped by the KEGG pathway of their KEGG reaction, so a group may be only a fragment of its pathway. Arrows are two-way because the pipeline did not curate directions.

- CoA + acetoacetyl-CoA(4-) ⇌ 2 acetyl-CoA(4-) in the intracellular. Acetyl-CoA:acetyl-CoA C-acetyltransferase (EC 2.3.1.16, 2.3.1.9), encoded by Mmc1_1165 or Mmc1_3557.
- H2O + acetyl-CoA(4-) + 3-methyl-2-oxobutanoate ⇌ H(+) + CoA + (2S)-2-isopropylmalate(2-) in the intracellular. acetyl-CoA:3-methyl-2-oxobutanoate C-acetyltransferase (thioester-hydrolysing, carboxymethyl-forming) (EC 2.3.3.13, 4.1.3.12), encoded by Mmc1_0903 or Mmc1_0967 or Mmc1_2965.
- H2O + 2-oxoglutarate + acetyl-CoA(4-) ⇌ H(+) + (2R)-homocitrate + CoA in the intracellular. acetyl-CoA:2-oxoglutarate C-acetyltransferase (thioester-hydrolysing, carboxymethyl forming) (EC 2.3.3.14, 4.1.3.21), encoded by Mmc1_1190.
- H(+) + AMP + acetyl-CoA(4-) ⇌ CoA + acetyl AMP in the intracellular. acetyl adenylate:CoA acetyltransferase (EC 6.2.1.1), encoded by Mmc1_0598.
- H(+) + acetate + ATP ⇌ diphosphate(3-) + acetyl AMP in the intracellular. ATP:acetate adenylyltransferase (EC 6.2.1.1), encoded by Mmc1_0598.
- pyruvate + ATP + phosphate ⇌ H(+) + diphosphate(3-) + AMP + phosphoenolpyruvate in the intracellular. ATP:pyruvate,phosphate phosphotransferase (EC 2.7.9.1), encoded by Mmc1_2194 or Mmc1_2398.
- pyruvate + ATP ⇌ H(+) + ADP + phosphoenolpyruvate in the intracellular. ATP:pyruvate 2-O-phosphotransferase (EC 2.7.1.40), encoded by Mmc1_0728 or Mmc1_1432 or Mmc1_2992.
- CO(2) + ADP + phosphoenolpyruvate ⇌ ATP + oxaloacetate in the intracellular. ATP:oxaloacetate carboxy-lyase (transphosphorylating;phosphoenolpyruvate-forming) (EC 4.1.1.49), encoded by Mmc1_0369.
- H(+) + NADH(2-) + oxaloacetate ⇌ NAD(+) + (S)-malate in the intracellular. (S)-malate:NAD+ oxidoreductase (EC 1.1.1.299, 1.1.1.37, 1.1.1.38), encoded by Mmc1_0813.
- H2O + fumarate(2-) ⇌ (S)-malate in the intracellular. (S)-malate hydro-lyase (fumarate-forming) (EC 4.2.1.2), encoded by Mmc1_3238.
- CO(2) + pyruvate + NADPH ⇌ NADP(+) + (S)-malate in the intracellular. (S)-Malate:NADP+ oxidoreductase(oxaloacetate-decarboxylating) (EC 1.1.1.38, 1.1.1.39, 1.1.1.40, 4.1.1.3), encoded by Mmc1_0767.
- NAD(+) + (S)-malate ⇌ NADH(2-) + CO(2) + pyruvate in the intracellular. (S)-malate:NAD+ oxidoreductase (decarboxylating) (EC 1.1.1.38, 1.1.1.39, 1.1.1.40, 4.1.1.3), encoded by Mmc1_0767.
- H(+) + oxaloacetate ⇌ CO(2) + pyruvate in the intracellular. oxaloacetate carboxy-lyase (pyruvate-forming) (EC 1.1.1.38, 1.1.1.40, 4.1.1.-, 4.1.1.3), encoded by Mmc1_3195 or Mmc1_3196 or Mmc1_3197.
- H(+) + H(+) + pyruvate + Thiamine diphosphate ⇌ CO(2) + 2-Hydroxyethyl-ThPP in the intracellular. pyruvate:thiamin diphosphate acetaldehydetransferase (decarboxylating) (EC 1.2.4.1, 2.2.1.6, 4.1.1.1), encoded by Mmc1_0898 or Mmc1_0899 or Mmc1_1453 or Mmc1_2397 or Mmc1_3245.
- H(+) + [Dihydrolipoyllysine-residue acetyltransferase] S-acetyldihydrolipoyllysine + Thiamine diphosphate ⇌ 2-Hydroxyethyl-ThPP + Enzyme N6-(lipoyl)lysine in the intracellular. R03270 (EC 1.2.4.1), encoded by Mmc1_1453 or Mmc1_2397 or Mmc1_3245.
- H(+) + NADH(2-) + Enzyme N6-(lipoyl)lysine ⇌ dihydrolipoylprotein + NAD(+) in the intracellular. enzyme N6-(dihydrolipoyl)lysine:NAD+ oxidoreductase (EC 1.8.1.4), encoded by Mmc1_1453 or Mmc1_2397 or Mmc1_3245 or Mmc1_1749 or Mmc1_1750 or Mmc1_2395 or Mmc1_2396.
- dihydrolipoylprotein + acetyl-CoA(4-) ⇌ CoA + [Dihydrolipoyllysine-residue acetyltransferase] S-acetyldihydrolipoyllysine in the intracellular. acetyl-CoA:enzyme N6-(dihydrolipoyl)lysine S-acetyltransferase (EC 2.3.1.12), encoded by Mmc1_1453 or Mmc1_2397 or Mmc1_3245.
- H(+) + NADH(2-) + pyruvate ⇌ (R)-lactate + NAD(+) in the intracellular. (R)-Lactate:NAD+ oxidoreductase (EC 1.1.1.28), encoded by Mmc1_3296.
- H(+) + (R)-lactate + glutathione ⇌ (R)-S-lactoylglutathionate(1-) + H2O in the intracellular. (R)-S-Lactoylglutathione hydrolase (EC 3.1.2.6), encoded by Mmc1_1222 or Mmc1_1657.
- methylglyoxal + glutathione ⇌ (R)-S-lactoylglutathionate(1-) in the intracellular. (R)-S-Lactoylglutathione methylglyoxal-lyase (isomerizing) (EC 4.4.1.5), encoded by Mmc1_3401.
- H(+) + CO(2) + reduced ferredoxin + acetyl-CoA(4-) ⇌ CoA + oxidized ferredoxin + pyruvate in the intracellular. pyruvate:ferredoxin 2-oxidoreductase (CoA-acetylating) (EC 1.2.7.-, 1.2.7.1), encoded by Mmc1_1453 or Mmc1_2397 or Mmc1_3245 or Mmc1_1741.
- pyruvate + ribonucleoside triphosphate ⇌ ribonucleoside diphosphate + phosphoenolpyruvate in the intracellular. NTP:pyruvate O2-phosphotransferase (EC 2.7.1.40), encoded by Mmc1_0728 or Mmc1_1432.
- H(+) + oxaloacetate + phosphate ⇌ CO(2) + H2O + phosphoenolpyruvate in the intracellular. phosphate:oxaloacetate carboxy-lyase (adding phosphate;phosphoenolpyruvate-forming) (EC 4.1.1.31), encoded by Mmc1_0369.
- H(+) + oxaloacetate + GTP ⇌ CO(2) + GDP(2-) + phosphoenolpyruvate in the intracellular. GTP:oxaloacetate carboxy-lyase (adding GTP;phosphoenolpyruvate-forming) (EC 4.1.1.32), encoded by Mmc1_0369.
- H(+) + CO(2) + phosphoenolpyruvate + IDP ⇌ ITP(3-) + oxaloacetate in the intracellular. ITP:oxaloacetate carboxy-lyase (adding ITP; phosphoenolpyruvate-forming) (EC 4.1.1.32, 4.1.1.49), encoded by Mmc1_0369.
- pyruvate + ATP + bicarbonate ⇌ H(+) + oxaloacetate + ADP + phosphate in the intracellular. Pyruvate:carbon-dioxide ligase (ADP-forming) (EC 6.4.1.1), encoded by Mmc1_3195 or Mmc1_3196 or Mmc1_3197.
- H(+) + oxaloacetate + NADPH ⇌ NADP(+) + (S)-malate in the intracellular. (S)-malate:NADP+ oxidoreductase (EC 1.1.1.299, 1.1.1.82), encoded by Mmc1_0813.
- H2O + pyruvate + ATP ⇌ 2 H(+) + AMP + phosphoenolpyruvate + phosphate in the intracellular. ATP:pyruvate,water phosphotransferase (EC 2.7.9.2), encoded by Mmc1_0728 or Mmc1_1432.
- CoA + pyruvate ⇌ acetyl-CoA(4-) + formate in the intracellular. Acetyl-CoA:formate C-acetyltransferase (EC 1.97.1.4, 2.3.1.54), encoded by Mmc1_1453 or Mmc1_2397 or Mmc1_3245.
- H(+) + malonyl-CoA(5-) + ADP + phosphate ⇌ acetyl-CoA(4-) + ATP + bicarbonate in the intracellular. Acetyl-CoA:carbon-dioxide ligase (ADP-forming) (EC 6.4.1.2), encoded by Mmc1_0666 or Mmc1_0667 or Mmc1_2330 or Mmc1_3222.
- CoA + acetate + ATP ⇌ acetyl-CoA(4-) + ADP + phosphate in the intracellular. Acetate:CoA ligase (ADP-forming) (EC 6.2.1.13), encoded by Mmc1_0598.
- succinate(2-) + Ubiquinone ⇌ Ubiquinol + fumarate(2-) in the intracellular. Succinate:ubiquinone oxidoreductase (EC 1.3.5.1), encoded by Mmc1_0428 or Mmc1_0429 or Mmc1_0430.

Genes: Mmc1_0728, Mmc1_1432, Mmc1_2992, Mmc1_1453, Mmc1_2397, Mmc1_3245, Mmc1_1749, Mmc1_1750, Mmc1_2395, Mmc1_2396, Mmc1_0369, Mmc1_3238, Mmc1_0813, Mmc1_1165, Mmc1_3557, Mmc1_0903, Mmc1_0967, Mmc1_2965, Mmc1_1190, Mmc1_2194, Mmc1_2398, Mmc1_3401, Mmc1_3296, Mmc1_1222, Mmc1_1657, Mmc1_3195, Mmc1_3196, Mmc1_3197, Mmc1_0767, Mmc1_0598, Mmc1_0666, Mmc1_0667, Mmc1_2330, Mmc1_3222, Mmc1_0898, Mmc1_0899, Mmc1_1741, Mmc1_0428, Mmc1_0429, Mmc1_0430